# Cardiolipin Biosynthesis CL(16:0/16:1(9Z)/22:5(4Z,7Z,10Z,13Z,16Z)/16:1(9Z)) (SMP0027091, PW027968)

Organism: Homo sapiens
Category: Metabolic

## Summary
Cardiolipin (CL) is an important component of the inner mitochondrial membrane where it constitutes about 20% of the total lipid composition. It is essential for the optimal function of numerous enzymes that are involved in mitochondrial energy metabolism. (Wikipedia) Cardiolipin biosynthesis occurs mainly in the mitochondria, but there also exists an alternative synthesis route for CDP-diacylglycerol that takes place in the endoplasmic reticulum. This second route may supplement this pathway. All membrane-localized enzymes are coloured dark green in the image. First, dihydroxyacetone phosphate (or glycerone phosphate) from glycolysis is used by the cytosolic enzyme glycerol-3-phosphate dehydrogenase [NAD(+)] to synthesize sn-glycerol 3-phosphate. Second, the mitochondrial outer membrane enzyme glycerol-3-phosphate acyltransferase esterifies an acyl-group to the sn-1 position of sn-glycerol 3-phosphate to form 1-acyl-sn-glycerol 3-phosphate (lysophosphatidic acid or LPA). Third, the enzyme 1-acyl-sn-glycerol-3-phosphate acyltransferase converts LPA into phosphatidic acid (PA or 1,2-diacyl-sn-glycerol 3-phosphate) by esterifying an acyl-group to the sn-2 position of the glycerol backbone. PA is then transferred to the inner mitochondrial membrane to continue cardiolipin synthesis. Fourth, magnesium-dependent phosphatidate cytidylyltransferase catalyzes the conversion of PA into CDP-diacylglycerol. Fifth, CDP-diacylglycerol--glycerol-3-phosphate 3-phosphatidyltransferase synthesizes phosphatidylglycerophosphate (PGP). Sixth, phosphatidylglycerophosphatase and protein-tyrosine phosphatase dephosphorylates PGP to form phosphatidylglycerol (PG). Last, cardiolipin synthase catalyzes the synthesis of cardiolipin by transferring a phosphatidyl group from a second CDP-diacylglycerol to PG. It requires a divalent metal cation cofactor.

## Reactions and transport
1. NADH + Dihydroxyacetone phosphate + Hydrogen Ion => NAD + Glycerol 3-phosphate; enzyme: Glycerol-3-phosphate dehydrogenase [NAD(+)], cytoplasmic (GPD1)
2. Palmityl-CoA + Glycerol 3-phosphate => Coenzyme A + LPA(16:0/0:0); enzyme: Glycerol-3-phosphate acyltransferase 1, mitochondrial (GPAM)
3. LPA(16:0/0:0) + Palmitoleyl-CoA => Coenzyme A + PA(16:0/16:1(9Z)); enzyme: 1-acyl-sn-glycerol-3-phosphate acyltransferase epsilon (AGPAT5)
4. Cytidine triphosphate + PA(16:0/16:1(9Z)) => CDP-DG(16:0/16:1(9Z)) + Pyrophosphate; enzyme: Phosphatidate cytidylyltransferase 2 (CDS2); EC 2.7.7.41
5. CDP-DG(16:0/16:1(9Z)) + Glycerol 3-phosphate => PGP(16:0/16:1(9Z)) + Cytidine monophosphate; enzyme: CDP-diacylglycerol--glycerol-3-phosphate 3-phosphatidyltransferase, mitochondrial (PGS1); EC 2.7.8.5
6. PGP(16:0/16:1(9Z)) + Water => PG(16:0/16:1(9Z)) + Phosphate; enzyme: Phosphatidylglycerophosphatase and protein-tyrosine phosphatase 1 (PTPMT1)
7. PG(16:0/16:1(9Z)) + CDP-DG(22:5(4Z,7Z,10Z,13Z,16Z)/16:1(9Z)) => Cytidine monophosphate + CL(16:0/16:1(9Z)/22:5(4Z,7Z,10Z,13Z,16Z)/16:1(9Z)); enzyme: Cardiolipin synthase (CRLS1)

## Linked pathways
Glycolysis via Dihydroxyacetone phosphate

## Proteins
Phosphatidate cytidylyltransferase 2 (CDS2, O95674); Cardiolipin synthase (CRLS1, Q9UJA2); CDP-diacylglycerol--glycerol-3-phosphate 3-phosphatidyltransferase, mitochondrial (PGS1, Q32NB8); Glycerol-3-phosphate acyltransferase 1, mitochondrial (GPAM, Q9HCL2); Glycerol-3-phosphate dehydrogenase [NAD(+)], cytoplasmic (GPD1, P21695); Phosphatidylglycerophosphatase and protein-tyrosine phosphatase 1 (PTPMT1, Q8WUK0); 1-acyl-sn-glycerol-3-phosphate acyltransferase epsilon (AGPAT5, Q9NUQ2)

## Metabolites
CDP-DG(16:0/16:1(9Z)); CDP-DG(22:5(4Z,7Z,10Z,13Z,16Z)/16:1(9Z)); CL(16:0/16:1(9Z)/22:5(4Z,7Z,10Z,13Z,16Z)/16:1(9Z)); Coenzyme A; Cytidine monophosphate; Cytidine triphosphate; Dihydroxyacetone phosphate; Glycerol 3-phosphate; Hydrogen Ion; LPA(16:0/0:0); NAD; NADH; PA(16:0/16:1(9Z)); PG(16:0/16:1(9Z)); PGP(16:0/16:1(9Z)); Palmitoleyl-CoA; Palmityl-CoA; Phosphate; Pyrophosphate; Water

## References
PMID 16678169, PMID 21173190, PMID 22409430, PMID 18238778, PMID 16460752, PMID 24549054, PMID 7772607, PMID 14702039, PMID 17974005